A KEGG organism pathway
Organism: Candidatus Purcelliella pentastirinorum (Prokaryotes > Bacteria > Enterobacteria > Purcelliella)
Derived from the reference map by orthology, which does not show that the pathway is active here.

Reaction sequence 1
1) ADP => dADP. dADP + Thioredoxin disulfide + H2O <=> Thioredoxin + ADP (R02017, EC 1.17.4.1). Catalysed by ribonucleoside-diphosphate reductase alpha chain: C9I82_024; ribonucleoside-diphosphate reductase beta chain: C9I82_025.
2) dADP <=> dATP. ATP + dADP <=> ADP + dATP (R01137, EC 2.7.4.6). Catalysed by nucleoside-diphosphate kinase: C9I82_318.
3) New starting compound: GDP => dGDP. dGDP + Thioredoxin disulfide + H2O <=> GDP + Thioredoxin (R02019, EC 1.17.4.1). Catalysed by ribonucleoside-diphosphate reductase alpha chain: C9I82_024; ribonucleoside-diphosphate reductase beta chain: C9I82_025.
4) dGDP <=> dGTP. ATP + dGDP <=> ADP + dGTP (R01857, EC 2.7.4.6). Catalysed by nucleoside-diphosphate kinase: C9I82_318.
5) New starting compound: CDP => dCDP. dCDP + Thioredoxin disulfide + H2O <=> Thioredoxin + CDP (R02024, EC 1.17.4.1). Catalysed by ribonucleoside-diphosphate reductase alpha chain: C9I82_024; ribonucleoside-diphosphate reductase beta chain: C9I82_025.
6) dCDP <=> dCTP. ATP + dCDP <=> ADP + dCTP (R02326, EC 2.7.4.6). Catalysed by nucleoside-diphosphate kinase: C9I82_318.
7) New starting compound: UDP <=> dUDP. dUDP + Thioredoxin disulfide + H2O <=> Thioredoxin + UDP (R02018, EC 1.17.4.1). Catalysed by ribonucleoside-diphosphate reductase alpha chain: C9I82_024; ribonucleoside-diphosphate reductase beta chain: C9I82_025.
8) dUDP <=> dUTP. ATP + dUDP <=> ADP + dUTP (R02331, EC 2.7.4.6). Catalysed by nucleoside-diphosphate kinase: C9I82_318.

Reaction sequence 2
1) UDP <=> dUDP. Reaction R02018 (C9I82_024, C9I82_025), as in step 7 of reaction sequence 1.
2) dUDP <=> dUTP. Reaction R02331 (C9I82_318), as in step 8 of reaction sequence 1.
3) dUTP => dUMP. dUTP + H2O <=> dUMP + Diphosphate (R02100, EC 3.6.1.23). Catalysed by dUTP diphosphatase: C9I82_353.
4) dUMP => dTMP. dUMP + 5,10-Methylenetetrahydrofolate <=> Dihydrofolate + dTMP (R02101, EC 2.1.1.45). Catalysed by thymidylate synthase: C9I82_294.
5) dTMP => dTDP. ATP + dTMP <=> ADP + dTDP (R02094, EC 2.7.4.9). Catalysed by dTMP kinase: C9I82_145.
6) dTDP <=> dTTP. ATP + dTDP <=> ADP + dTTP (R02093, EC 2.7.4.6). Catalysed by nucleoside-diphosphate kinase: C9I82_318.

Reaction sequence 3
1) IMP => Xanthosine 5'-phosphate. IMP + NAD+ + H2O <=> Xanthosine 5'-phosphate + NADH + H+ (R01130, EC 1.1.1.205). Catalysed by IMP dehydrogenase: C9I82_324.
2) Xanthosine 5'-phosphate => GMP. ATP + Xanthosine 5'-phosphate + Ammonia <=> AMP + Diphosphate + GMP (R01230, EC 6.3.5.2). Catalysed by GMP synthase (glutamine-hydrolysing): C9I82_325. Alternatively: ATP + Xanthosine 5'-phosphate + L-Glutamine + H2O <=> AMP + Diphosphate + GMP + L-Glutamate (R01231, EC 6.3.5.2). Catalysed by GMP synthase (glutamine-hydrolysing): C9I82_325.
3) GMP <=> GDP. ATP + GMP <=> ADP + GDP (R00332, EC 2.7.4.8). Catalysed by guanylate kinase: C9I82_129.
4) GDP <=> GTP. ATP + GDP <=> ADP + GTP (R00330, EC 2.7.4.6). Catalysed by nucleoside-diphosphate kinase: C9I82_318.

Reaction sequence 4
1) UMP <=> UDP. ATP + UMP <=> ADP + UDP (R00158, EC 2.7.4.22). Catalysed by uridylate kinase: C9I82_121.
2) UDP <=> UTP. ATP + UDP <=> ADP + UTP (R00156, EC 2.7.4.6). Catalysed by nucleoside-diphosphate kinase: C9I82_318.
3) UTP => CTP. ATP + UTP + Ammonia <=> ADP + Orthophosphate + CTP (R00571, EC 6.3.4.2). Catalysed by CTP synthase: C9I82_082. Alternatively: ATP + UTP + L-Glutamine + H2O <=> ADP + Orthophosphate + CTP + L-Glutamate (R00573, EC 6.3.4.2). Catalysed by CTP synthase: C9I82_082.
4) CTP <=> CDP. ATP + CDP <=> ADP + CTP (R00570, EC 2.7.4.6). Catalysed by nucleoside-diphosphate kinase: C9I82_318.

Reaction sequence 5
1) IMP => N6-(1,2-Dicarboxyethyl)-AMP. GTP + IMP + L-Aspartate <=> GDP + Orthophosphate + N6-(1,2-Dicarboxyethyl)-AMP (R01135, EC 6.3.4.4). Catalysed by adenylosuccinate synthase: C9I82_174.
2) N6-(1,2-Dicarboxyethyl)-AMP => AMP. N6-(1,2-Dicarboxyethyl)-AMP <=> Fumarate + AMP (R01083, EC 4.3.2.2). Catalysed by adenylosuccinate lyase: C9I82_249.
3) AMP <=> ADP. ATP + AMP <=> 2 ADP (R00127, EC 2.7.4.3). Catalysed by adenylate kinase: C9I82_016.
4) ADP <=> ATP. ATP + NDP <=> ADP + Nucleoside triphosphate (R00331, EC 2.7.4.6). Catalysed by nucleoside-diphosphate kinase: C9I82_318.

Further reactions
Hypoxanthine => IMP. IMP + Diphosphate <=> Hypoxanthine + 5-Phospho-alpha-D-ribose 1-diphosphate (R01132, EC 2.4.2.8). Catalysed by hypoxanthine phosphoribosyltransferase: C9I82_309.
Guanine => GMP. GMP + Diphosphate <=> Guanine + 5-Phospho-alpha-D-ribose 1-diphosphate (R01229, EC 2.4.2.8). Catalysed by hypoxanthine phosphoribosyltransferase: C9I82_309.
dGMP <=> dGDP. ATP + dGMP <=> ADP + dGDP (R02090, EC 2.7.4.8). Catalysed by guanylate kinase: C9I82_129.
CMP <=> CDP. ATP + CMP <=> ADP + CDP (R00512, EC 2.7.4.25). Catalysed by CMP/dCMP kinase: C9I82_288.
dUMP => dUDP. ATP + dUMP <=> ADP + dUDP (R02098, EC 2.7.4.9). Catalysed by dTMP kinase: C9I82_145.
dCMP <=> dCDP. ATP + dCMP <=> ADP + dCDP (R01665, EC 2.7.4.25). Catalysed by CMP/dCMP kinase: C9I82_288.
dCTP => dUTP. dCTP + H2O <=> dUTP + Ammonia (R02325, EC 3.5.4.13). Catalysed by dCTP deaminase: C9I82_312.
Xanthine => Xanthosine 5'-phosphate. Xanthosine 5'-phosphate + Diphosphate <=> Xanthine + 5-Phospho-alpha-D-ribose 1-diphosphate (R02142, EC 2.4.2.8). Catalysed by hypoxanthine phosphoribosyltransferase: C9I82_309.
dIDP <=> dITP. ATP + dIDP <=> ADP + dITP (R03530, EC 2.7.4.6). Catalysed by nucleoside-diphosphate kinase: C9I82_318.
IDP <=> ITP. ATP + IDP <=> ADP + ITP (R00722, EC 2.7.4.6). Catalysed by nucleoside-diphosphate kinase: C9I82_318.
dAMP <=> dADP. ATP + dAMP <=> ADP + dADP (R01547, EC 2.7.4.3). Catalysed by adenylate kinase: C9I82_016.

Name of this pathway: Nucleotide metabolism - Candidatus Purcelliella pentastirinorum
KEGG pathway ppet01232
Class: Pathway map

Modules complete in this genome
Adenine ribonucleotide biosynthesis, IMP => ADP,ATP (M00049)
Guanine ribonucleotide biosynthesis, IMP => GDP,GTP (M00050)
Pyrimidine ribonucleotide biosynthesis, UMP => UDP/UTP,CDP/CTP (M00052)
Deoxyribonucleotide biosynthesis, ADP/GDP/CDP/UDP => dATP/dGTP/dCTP/dUTP (M00053)
Pyrimidine deoxyribonucleotide biosynthesis, UDP => dTTP (M00938)
